A KEGG organism pathway
Organism: Stenotrophomonas maltophilia R551-3 (Prokaryotes > Bacteria > other Gammaproteobacteria > Stenotrophomonas)
The steps and any description are KEGG's general ones. This genome's genes are matched to them by orthology.

Reaction sequence 1 (genes listed for only part of it):
1) Chorismate <=> 4-Hydroxybenzoate. Reaction R01302. No gene is listed for this step.
2) 4-Hydroxybenzoate + all-trans-Polyprenyl diphosphate => 4-Hydroxy-3-polyprenylbenzoate. all-trans-Polyprenyl diphosphate + 4-Hydroxybenzoate <=> 4-Hydroxy-3-polyprenylbenzoate + Diphosphate (R05000, EC 2.5.1.39). Catalysed by 4-hydroxybenzoate polyprenyltransferase: Smal_3808.
3) 4-Hydroxy-3-polyprenylbenzoate => 2-Polyprenylphenol. Reaction R04985. No gene is listed for this step.
4) 2-Polyprenylphenol => 2-Polyprenyl-6-hydroxyphenol. Reaction R08768. No gene is listed for this step.
5) 2-Polyprenyl-6-hydroxyphenol => 2-Polyprenyl-6-methoxyphenol. 2-Polyprenyl-6-hydroxyphenol + S-Adenosyl-L-methionine <=> 2-Polyprenyl-6-methoxyphenol + S-Adenosyl-L-homocysteine (R08769, EC 2.1.1.222). Catalysed by 2-polyprenyl-6-hydroxyphenyl methylase / 3-demethylubiquinone-9 3-methyltransferase: Smal_2740.
6) 2-Polyprenyl-6-methoxyphenol => 2-Methoxy-6-all-trans-polyprenyl-1,4-benzoquinol. 2-Polyprenyl-6-methoxyphenol + Oxygen <=> 2-Methoxy-6-all-trans-polyprenyl-1,4-benzoquinol + H2O (R12658, EC 1.14.13.-). Catalysed by 2-octaprenyl-6-methoxyphenol hydroxylase: Smal_0675.
7) 2-Methoxy-6-all-trans-polyprenyl-1,4-benzoquinol => 5-Methoxy-2-methyl-3-(all-trans-polyprenyl)benzene-1,4-diol. S-Adenosyl-L-methionine + 2-Methoxy-6-all-trans-polyprenyl-1,4-benzoquinol <=> S-Adenosyl-L-homocysteine + 5-Methoxy-2-methyl-3-(all-trans-polyprenyl)benzene-1,4-diol (R09737, EC 2.1.1.201). Catalysed by demethylmenaquinone methyltransferase / 2-methoxy-6-polyprenyl-1,4-benzoquinol methylase: Smal_3460.
8) 5-Methoxy-2-methyl-3-(all-trans-polyprenyl)benzene-1,4-diol => 3-Demethylubiquinol. 5-Methoxy-2-methyl-3-(all-trans-polyprenyl)benzene-1,4-diol + Reduced acceptor + Oxygen <=> 3-Demethylubiquinol + Acceptor + H2O (R12067, EC 1.14.99.60). Catalysed by 3-demethoxyubiquinol 3-hydroxylase: Smal_0676; 3-demethoxyubiquinol 3-hydroxylase: Smal_3712.
9) 3-Demethylubiquinol => Ubiquinol. S-Adenosyl-L-methionine + 3-Demethylubiquinol <=> S-Adenosyl-L-homocysteine + Ubiquinol (R12657, EC 2.1.1.64). Catalysed by 2-polyprenyl-6-hydroxyphenyl methylase / 3-demethylubiquinone-9 3-methyltransferase: Smal_2740.

Further reactions:
Chorismate <=> Isochorismate (R01717, EC 5.4.4.2). Catalysed by isochorismate synthase: Smal_2276.
1,4-Dihydroxy-2-naphthoyl-CoA => 1,4-Dihydroxy-2-naphthoate. 1,4-Dihydroxy-2-naphthoyl-CoA + H2O <=> 1,4-Dihydroxy-2-naphthoate + CoA (R07262, EC 3.1.2.28). Catalysed by 1,4-dihydroxy-2-naphthoyl-CoA hydrolase: Smal_0102.
Demethylmenaquinol => Menaquinol. Demethylmenaquinol + S-Adenosyl-L-methionine <=> Menaquinol + S-Adenosyl-L-homocysteine (R09736, EC 2.1.1.163). Catalysed by demethylmenaquinone methyltransferase / 2-methoxy-6-polyprenyl-1,4-benzoquinol methylase: Smal_3460.
Phylloquinone => Phylloquinol. Phylloquinone + NADH + H+ <=> Phylloquinol + NAD+ (R03816, EC 1.6.5.2). Catalysed by NAD(P)H dehydrogenase (quinone): Smal_1807, Smal_2429, Smal_3642; NAD(P)H dehydrogenase (quinone): Smal_0715.
Links 2-Polyprenyl-3-methyl-6-methoxy-1,4-benzoquinone and 2-Polyprenyl-3-methyl-5-hydroxy-6-methoxy-1,4-benzoquinone. 2-Polyprenyl-3-methyl-6-methoxy-1,4-benzoquinone + Reduced acceptor + Oxygen <=> 2-Polyprenyl-3-methyl-5-hydroxy-6-methoxy-1,4-benzoquinone + Acceptor + H2O (R08775, EC 1.14.13.-). Catalysed by 3-demethoxyubiquinol 3-hydroxylase: Smal_0676; 3-demethoxyubiquinol 3-hydroxylase: Smal_3712.
Menaquinone => Menaquinol. Menaquinone + H+ + NADH <=> Menaquinol + NAD+ (R02964, EC 1.6.5.2). Catalysed by NAD(P)H dehydrogenase (quinone): Smal_1807, Smal_2429, Smal_3642; NAD(P)H dehydrogenase (quinone): Smal_0715.
3-(4-Hydroxyphenyl)pyruvate => Homogentisate. 3-(4-Hydroxyphenyl)pyruvate + Oxygen <=> Homogentisate + CO2 (R02521, EC 1.13.11.27). Catalysed by 4-hydroxyphenylpyruvate dioxygenase: Smal_3739.
2-Polyprenyl-6-methoxyphenol + Oxygen <=> 2-Polyprenyl-6-methoxy-1,4-benzoquinone + H2O (R08773, EC 1.14.13.-). Catalysed by 2-octaprenyl-6-methoxyphenol hydroxylase: Smal_0675.
2-Polyprenyl-6-methoxy-1,4-benzoquinone + S-Adenosyl-L-methionine <=> 2-Polyprenyl-3-methyl-6-methoxy-1,4-benzoquinone + S-Adenosyl-L-homocysteine (R08774). Catalysed by demethylmenaquinone methyltransferase / 2-methoxy-6-polyprenyl-1,4-benzoquinol methylase: Smal_3460.

The pathway described above: Ubiquinone and other terpenoid-quinone biosynthesis - Stenotrophomonas maltophilia R551-3
KEGG pathway smt00130
Class: Metabolism > Metabolism of cofactors and vitamins
